Glyoxylate and dicarboxylate metabolism in Streptococcus suis SC84
Subsystem of 568813.3 (emmamglass/Bacterial_Pathogens_GENRE_Database), a genome-scale metabolic model of Streptococcus suis SC84. It holds 5 reactions and 8 genes.
The model file names no subsystems; reactions are grouped by the subsystem or pathway that their identifiers have in BiGG, VMH, KEGG or MetaCyc, so a group may be only a fragment of its pathway.
Gene identifiers with a prefix, such as ssb:SSUBM407_0782, appear to be sequence matches in KEGG and can belong to other species.

1. 2-Keto-4-Hydroxyglutaric Aldolase (rxn18964_c), EC 4.1.3.16, 4.1.3.42
   4-Hydroxy-2-oxoglutarate ⇌ Glyoxalate + Pyruvate  (cytosol)
   Genes: ssb:SSUBM407_0782 or ssb:SSUBM407_0728

2. CAT (rxn31381_c), EC 1.11.1.21, 1.11.1.6
   2 H2O2 → 2 H2O + O2  (cytosol)
   Genes: rsa:RSal33209_0845

3. Phosphoglycolate Phosphatase, Glyoxysomal (rxn35247_c), EC 3.1.3.18
   2-Phosphoglycolate + H2O → Phosphate + Glycolate  (cytosol)
   Genes: sage:EN72_04265 or ssb:SSUBM407_1400 or str:Sterm_3061

4. Formyltetrahydrofolate Hydrolase (rxn32194_c), EC 3.5.1.10
   H2O + 10-Formyltetrahydrofolate ⇌ Formate + H+ + Tetrahydrofolate  (cytosol)
   Genes: hdl:HALDL1_14705

5. Aminomethyltransferase (rxn19763_c), EC 1.4.4.2, 1.8.1.4, 2.1.2.10
   NAD + Glycine + Tetrahydrofolate ⇌ NADH + CO2 + NH3 + 5-10-Methylenetetrahydrofolate  (cytosol)
   Genes: ssb:SSUBM407_1707